Exchange and demand reactions in an organism or community that the file does not name
Subsystem of pairedModel_1A01_Kbase.sbml_B2R09_Kbase (ashi198/FBA_analysis), a genome-scale metabolic model of an organism or community that the file does not name. It holds 6 reactions.

Boundary reactions, cytosol_0, enters the system: DNA replication; RNA transcription; Protein biosynthesis; DNA replication; RNA transcription; Protein biosynthesis.